# Cardiolipin Biosynthesis CL(8:0/10:0/18:0/18:0) (SMP0226337)

Organism: Homo sapiens
Category: Metabolite Pathway / Metabolic

## Description
Cardiolipin (CL) is an important component of the inner mitochondrial membrane where it constitutes about 20% of the total lipid composition. It is essential for the optimal function of numerous enzymes that are involved in mitochondrial energy metabolism (Wikipedia). Cardiolipin biosynthesis occurs mainly in the mitochondria, but there also exists an alternative synthesis route for CDP-diacylglycerol that takes place in the endoplasmic reticulum. This second route may supplement this pathway. All membrane-localized enzymes are coloured dark green in the image. First, dihydroxyacetone phosphate (or glycerone phosphate) from glycolysis is used by the cytosolic enzyme glycerol-3-phosphate dehydrogenase [NAD(+)] to synthesize sn-glycerol 3-phosphate. Second, the mitochondrial outer membrane enzyme glycerol-3-phosphate acyltransferase esterifies an acyl-group to the sn-1 position of sn-glycerol 3-phosphate to form 1-acyl-sn-glycerol 3-phosphate (lysophosphatidic acid or LPA). Third, the enzyme 1-acyl-sn-glycerol-3-phosphate acyltransferase converts LPA into phosphatidic acid (PA or 1,2-diacyl-sn-glycerol 3-phosphate) by esterifying an acyl-group to the sn-2 position of the glycerol backbone. PA is then transferred to the inner mitochondrial membrane to continue cardiolipin synthesis. Fourth, magnesium-dependent phosphatidate cytidylyltransferase catalyzes the conversion of PA into CDP-diacylglycerol. Fifth, CDP-diacylglycerol--glycerol-3-phosphate 3-phosphatidyltransferase synthesizes phosphatidylglycerophosphate (PGP). Sixth, phosphatidylglycerophosphatase and protein-tyrosine phosphatase dephosphorylates PGP to form phosphatidylglycerol (PG). Last, cardiolipin synthase catalyzes the synthesis of cardiolipin by transferring a phosphatidyl group from a second CDP-diacylglycerol to PG. It requires a divalent metal cation cofactor.

## Proteins
Glycerol-3-phosphate dehydrogenase [NAD(+)], cytoplasmic (GPD1, P21695); 1-Acyl-sn-glycerol-3-phosphate acyltransferase epsilon (AGPAT5, Q9NUQ2); Phosphatidate cytidylyltransferase 2 (CDS2, O95674); CDP-diacylglycerol--glycerol-3-phosphate 3-phosphatidyltransferase, mitochondrial (PGS1, Q32NB8); Phosphatidylglycerophosphatase and protein-tyrosine phosphatase 1 (PTPMT1, Q8WUK0); Cardiolipin synthase (CRLS1, Q9UJA2); Glycerol-3-phosphate acyltransferase

## Genes in the diagram
GPAM

## Metabolites
CDP-DG(18:0/18:0); Coenzyme A; Cytidine monophosphate; Cytidine triphosphate; Decanoyl-CoA; Dihydroxyacetone phosphate; Glycerol 3-phosphate; Hydrogen Ion; LysoPA(8:0/0:0); NAD; NADH; Octanoyl-CoA; PA(8:0/10:0); PG(16:0/16:0); Phosphate; Pyrophosphate; Water

## Reactions among these elements
1. Dihydroxyacetone phosphate + NADH => Glycerol 3-phosphate + NAD; catalyst: Glycerol-3-phosphate dehydrogenase [NAD(+)], cytoplasmic (GPD1)
2. Octanoyl-CoA + Glycerol 3-phosphate => Coenzyme A + LysoPA(8:0/0:0); catalyst: Glycerol-3-phosphate acyltransferase (GPAM)

## References
PMID 16678169, PMID 21173190, PMID 22409430, PMID 18238778, PMID 24549054, PMID 7772607, PMID 14702039, PMID 17974005